Benzoate degradation - Lactobacillus helveticus KLDS1.8701
KEGG pathway lhd00362
Organism: Lactobacillus helveticus KLDS1.8701 (Prokaryotes > Bacteria > Bacilli > Lactobacillus)
The steps and any description are KEGG's general ones. This genome's genes are matched to them by orthology.
Class: Metabolism > Xenobiotics biodegradation and metabolism

Reactions:
* 2-Hydroxymuconate <=> gamma-Oxalocrotonate (R03966, EC 5.3.2.6). Catalysed by 4-oxalocrotonate tautomerase: HUO_04945.
* Acetoacetyl-CoA => Acetyl-CoA. 2 Acetyl-CoA <=> CoA + Acetoacetyl-CoA (R00238, EC 2.3.1.9). Catalysed by acetyl-CoA C-acetyltransferase: HUO_08895.
